AGORA2 Helicobacter pylori HP250BFiii: Fatty acid synthesis
Organism: Helicobacter pylori HP250BFiii
99 reactions and 6 genes.
Reactions are grouped by the subsystem they have in other AGORA2 strains.

- 2-methylpropionyl-ACP,isobutyryl-ACP + H+ + Malonyl-[acyl-carrier protein] -> 4-methyl-3-oxo-pentanoyl-ACP + acyl carrier protein + CO2 in the cytoplasm. 2-methylpropionyl-ACPmalonyl-[acyl-carrier-protein] C-acyltransferase (decarboxylating) (EC 2.3.1.41), encoded by HMPREF1445_RS08535 and HMPREF1445_RS05070.
- 4-methyl-3-oxo-pentanoyl-ACP + H+ + NADPH <-> 4-methyl-3-hydroxy-pentanoyl-ACP + NADP+ in the cytoplasm. 4-methyl-3-oxo-pentanoyl-ACPNADP+ oxidoreductase (EC 1.1.1.100), encoded by HMPREF1445_RS03235 or HMPREF1445_RS08525.
- 3-methylbutanoyl-ACP,isovaleryl-ACP + H+ + Malonyl-[acyl-carrier protein] -> 5-methyl-3-oxo-hexanoyl-ACP + acyl carrier protein + CO2 in the cytoplasm. 3-methylbutanoyl-ACPmalonyl-[acyl-carrier-protein] C-acyltransferase (decarboxylating) (EC 2.3.1.41), encoded by HMPREF1445_RS05070 and HMPREF1445_RS08535.
- 5-methyl-3-oxo-hexanoyl-ACP + H+ + NADPH <-> 5-methyl-3-hydroxy-hexanoyl-ACP + NADP+ in the cytoplasm. 5-methyl-3-oxo-hexanoyl-ACPNADP+ oxidoreductase (EC 1.1.1.100), encoded by HMPREF1445_RS03235 or HMPREF1445_RS08525.
- 5-methyl-3-hydroxy-hexanoyl-ACP -> 5-methyl-trans-hex-2-enoyl-ACP + H2O in the cytoplasm. 5-methyl-3-hydroxy-hexanoyl-ACP hydro-lyase (EC 4.2.1.59), no gene assigned.
- 5-methyl-trans-hex-2-enoyl-ACP + H+ + NADH -> 5-methyl-hexanoyl-ACP + NAD+ in the cytoplasm. 5-methyl-trans-hex-2-enoyl-ACPNAD+ oxidoreductase (A-specific) (EC 1.3.1.9), encoded by HMPREF1445_RS05035.
- 5-methyl-hexanoyl-ACP + H+ + Malonyl-[acyl-carrier protein] -> 7-methyl-3-oxo-octanoyl-ACP + acyl carrier protein + CO2 in the cytoplasm. 5-methyl-hexanoyl-ACPmalonyl-[acyl-carrier-protein] C-acyltransferase (decarboxylating) (EC 2.3.1.41), encoded by HMPREF1445_RS08535 and HMPREF1445_RS05070.
- 7-methyl-3-oxo-octanoyl-ACP + H+ + NADPH <-> 7-methyl-3-hydroxy-octanoyl-ACP + NADP+ in the cytoplasm. 7-methyl-3-oxo-octanoyl-ACPNADP+ oxidoreductase (EC 1.1.1.100), encoded by HMPREF1445_RS08525 or HMPREF1445_RS03235.
- 7-methyl-3-hydroxy-octanoyl-ACP -> 7-methyl-trans-oct-2-enoyl-ACP + H2O in the cytoplasm. 7-methyl-3-hydroxy-octanoyl-ACP hydro-lyase (EC 4.2.1.59), no gene assigned.
- 7-methyl-trans-oct-2-enoyl-ACP + H+ + NADH -> 7-methyl-octanoyl-ACP + NAD+ in the cytoplasm. 7-methyl-trans-oct-2-enoyl-ACPNAD+ oxidoreductase (A-specific) (EC 1.3.1.9), encoded by HMPREF1445_RS05035.
- 7-methyl-octanoyl-ACP + H+ + Malonyl-[acyl-carrier protein] -> 9-methyl-3-oxo-decanoyl-ACP + acyl carrier protein + CO2 in the cytoplasm. 7-methyl-octanoyl-ACPmalonyl-[acyl-carrier-protein] C-acyltransferase (decarboxylating) (EC 2.3.1.41), encoded by HMPREF1445_RS08535 and HMPREF1445_RS05070.
- 9-methyl-3-oxo-decanoyl-ACP + H+ + NADPH <-> 9-methyl-3-hydroxy-decanoyl-ACP + NADP+ in the cytoplasm. 9-methyl-3-oxo-decanoyl-ACPNADP+ oxidoreductase (EC 1.1.1.100), encoded by HMPREF1445_RS03235 or HMPREF1445_RS08525.
- 9-methyl-3-hydroxy-decanoyl-ACP -> 9-methyl-trans-dec-2-enoyl-ACP + H2O in the cytoplasm. 9-methyl-3-hydroxy-decanoyl-ACP hydro-lyase (EC 4.2.1.59), no gene assigned.
- 9-methyl-trans-dec-2-enoyl-ACP + H+ + NADH -> 9-methyl-decanoyl-ACP + NAD+ in the cytoplasm. 9-methyl-trans-dec-2-enoyl-ACPNAD+ oxidoreductase (A-specific) (EC 1.3.1.9), encoded by HMPREF1445_RS05035.
- 9-methyl-decanoyl-ACP + H+ + Malonyl-[acyl-carrier protein] -> 11-methyl-3-oxo-dodecanoyl-ACP + acyl carrier protein + CO2 in the cytoplasm. 9-methyl-decanoyl-ACPmalonyl-[acyl-carrier-protein] C-acyltransferase (decarboxylating) (EC 2.3.1.41), encoded by HMPREF1445_RS05070 and HMPREF1445_RS08535.
- 11-methyl-3-oxo-dodecanoyl-ACP + H+ + NADPH <-> 11-methyl-3-hydroxy-dodecanoyl-ACP + NADP+ in the cytoplasm. 11-methyl-3-oxo-dodecanoyl-ACPNADP+ oxidoreductase (EC 1.1.1.100), encoded by HMPREF1445_RS08525 or HMPREF1445_RS03235.
- 11-methyl-3-hydroxy-dodecanoyl-ACP -> 11-methyl-trans-dodec-2-enoyl-ACP + H2O in the cytoplasm. 11-methyl-3-hydroxy-dodecanoyl-ACP hydro-lyase (EC 4.2.1.59), no gene assigned.
- 11-methyl-trans-dodec-2-enoyl-ACP + H+ + NADH -> 11-methyl-dodecanoyl-ACP + NAD+ in the cytoplasm. 11-methyl-trans-dodec-2-enoyl-ACPNAD+ oxidoreductase (A-specific) (EC 1.3.1.9), encoded by HMPREF1445_RS05035.
- 11-methyl-dodecanoyl-ACP + H+ + Malonyl-[acyl-carrier protein] -> 13-methyl-3-oxo-tetra-decanoyl-ACP + acyl carrier protein + CO2 in the cytoplasm. 11-methyl-dodecanoyl-ACPmalonyl-[acyl-carrier-protein] C-acyltransferase (decarboxylating) (EC 2.3.1.41), encoded by HMPREF1445_RS08535 and HMPREF1445_RS05070.
- 13-methyl-3-oxo-tetra-decanoyl-ACP + H+ + NADPH <-> 13-methyl-3-hydroxy-tetra-decanoyl-ACP + NADP+ in the cytoplasm. 13-methyl-3-oxo-tetra-decanoyl-ACPNADP+ oxidoreductase (EC 1.1.1.100), encoded by HMPREF1445_RS03235 or HMPREF1445_RS08525.
- 13-methyl-3-hydroxy-tetra-decanoyl-ACP -> 13-methyl-trans-tetra-dec-2-enoyl-ACP + H2O in the cytoplasm. 13-methyl-3-hydroxy-tetra-decanoyl-ACP hydro-lyase (EC 4.2.1.59), no gene assigned.
- 13-methyl-trans-tetra-dec-2-enoyl-ACP + H+ + NADH -> 13-methyl-tetra-decanoyl-ACP + NAD+ in the cytoplasm. 13-methyl-trans-tetra-dec-2-enoyl-ACPNAD+ oxidoreductase (A-specific) (EC 1.3.1.9), encoded by HMPREF1445_RS05035.
- 13-methyl-tetra-decanoyl-ACP + H+ + Malonyl-[acyl-carrier protein] -> 15-methyl-3-oxo-hexa-decanoyl-ACP + acyl carrier protein + CO2 in the cytoplasm. 13-methyl-tetra-decanoyl-ACPmalonyl-[acyl-carrier-protein] C-acyltransferase (decarboxylating) (EC 2.3.1.41), encoded by HMPREF1445_RS08535 and HMPREF1445_RS05070.
- 15-methyl-3-oxo-hexa-decanoyl-ACP + H+ + NADPH <-> 15-methyl-3-hydroxy-hexa-decanoyl-ACP + NADP+ in the cytoplasm. 15-methyl-3-oxo-hexa-decanoyl-ACPNADP+ oxidoreductase (EC 1.1.1.100), encoded by HMPREF1445_RS08525 or HMPREF1445_RS03235.
- 15-methyl-3-hydroxy-hexa-decanoyl-ACP -> 15-methyl-trans-hexa-dec-2-enoyl-ACP + H2O in the cytoplasm. 15-methyl-3-hydroxy-hexa-decanoyl-ACP hydro-lyase (EC 4.2.1.59), no gene assigned.
- 15-methyl-trans-hexa-dec-2-enoyl-ACP + H+ + NADH -> 15-methyl-hexa-decanoyl-ACP + NAD+ in the cytoplasm. 15-methyl-trans-hexa-dec-2-enoyl-ACPNAD+ oxidoreductase (A-specific) (EC 1.3.1.9), encoded by HMPREF1445_RS05035.
- 2-methylbutanoyl-ACP,2-methylbutyryl-ACP + H+ + Malonyl-[acyl-carrier protein] -> 4-methyl-3-oxo-hexanoyl-ACP + acyl carrier protein + CO2 in the cytoplasm. 4-methyl-3-oxo-hexanoyl-ACPmalonyl-[acyl-carrier-protein] C-acyltransferase (decarboxylating) (EC 2.3.1.41), encoded by HMPREF1445_RS05070 and HMPREF1445_RS08535.
- 4-methyl-3-oxo-hexanoyl-ACP + H+ + NADPH <-> 4-methyl-3-hydroxy-hexanoyl-ACP + NADP+ in the cytoplasm. 4-methyl-3-oxo-hexanoyl-ACPNADP+ oxidoreductase (EC 1.1.1.100), encoded by HMPREF1445_RS03235 or HMPREF1445_RS08525.
- 4-methyl-3-hydroxy-hexanoyl-ACP -> 4-methyl-trans-hex-2-enoyl-ACP + H2O in the cytoplasm. 4-methyl-3-hydroxy-hexanoyl-ACP hydro-lyase (EC 4.2.1.59), no gene assigned.
- 4-methyl-trans-hex-2-enoyl-ACP + H+ + NADH -> 4-methyl-hexanoyl-ACP + NAD+ in the cytoplasm. 4-methyl-trans-hex-2-enoyl-ACPNAD+ oxidoreductase (A-specific) (EC 1.3.1.9), encoded by HMPREF1445_RS05035.
- 4-methyl-hexanoyl-ACP + H+ + Malonyl-[acyl-carrier protein] -> 6-methyl-3-oxo-octanoyl-ACP + acyl carrier protein + CO2 in the cytoplasm. 4-methyl-hexanoyl-ACPmalonyl-[acyl-carrier-protein] C-acyltransferase (decarboxylating) (EC 2.3.1.41), encoded by HMPREF1445_RS08535 and HMPREF1445_RS05070.
- 6-methyl-3-oxo-octanoyl-ACP + H+ + NADPH <-> 6-methyl-3-hydroxy-octanoyl-ACP + NADP+ in the cytoplasm. 6-methyl-3-oxo-octanoyl-ACPNADP+ oxidoreductase (EC 1.1.1.100), encoded by HMPREF1445_RS08525 or HMPREF1445_RS03235.
- 6-methyl-3-hydroxy-octanoyl-ACP -> 6-methyl-trans-oct-2-enoyl-ACP + H2O in the cytoplasm. 6-methyl-3-hydroxy-octanoyl-ACP hydro-lyase (EC 4.2.1.59), no gene assigned.
- 6-methyl-trans-oct-2-enoyl-ACP + H+ + NADH -> 6-methyl-octanoyl-ACP + NAD+ in the cytoplasm. 6-methyl-trans-oct-2-enoyl-ACPNAD+ oxidoreductase (A-specific) (EC 1.3.1.9), encoded by HMPREF1445_RS05035.
- 6-methyl-octanoyl-ACP + H+ + Malonyl-[acyl-carrier protein] -> 8-methyl-3-oxo-decanoyl-ACP + acyl carrier protein + CO2 in the cytoplasm. 6-methyl-octanoyl-ACPmalonyl-[acyl-carrier-protein] C-acyltransferase (decarboxylating) (EC 2.3.1.41), encoded by HMPREF1445_RS08535 and HMPREF1445_RS05070.
- 8-methyl-3-oxo-decanoyl-ACP + H+ + NADPH <-> 8-methyl-3-hydroxy-decanoyl-ACP + NADP+ in the cytoplasm. 8-methyl-3-oxo-decanoyl-ACPNADP+ oxidoreductase (EC 1.1.1.100), encoded by HMPREF1445_RS08525 or HMPREF1445_RS03235.
- 8-methyl-3-hydroxy-decanoyl-ACP -> 8-methyl-trans-dec-2-enoyl-ACP + H2O in the cytoplasm. 8-methyl-3-hydroxy-decanoyl-ACP hydro-lyase (EC 4.2.1.59), no gene assigned.
- 8-methyl-trans-dec-2-enoyl-ACP + H+ + NADH -> 8-methyl-decanoyl-ACP + NAD+ in the cytoplasm. 8-methyl-trans-dec-2-enoyl-ACPNAD+ oxidoreductase (A-specific) (EC 1.3.1.9), encoded by HMPREF1445_RS05035.
- 8-methyl-decanoyl-ACP + H+ + Malonyl-[acyl-carrier protein] -> 10-methyl-3-oxo-dodecanoyl-ACP + acyl carrier protein + CO2 in the cytoplasm. 8-methyl-decanoyl-ACPmalonyl-[acyl-carrier-protein] C-acyltransferase (decarboxylating) (EC 2.3.1.41), encoded by HMPREF1445_RS05070 and HMPREF1445_RS08535.
- 10-methyl-3-oxo-dodecanoyl-ACP + H+ + NADPH <-> 10-methyl-3-hydroxy-dodecanoyl-ACP + NADP+ in the cytoplasm. 10-methyl-3-oxo-dodecanoyl-ACPNADP+ oxidoreductase (EC 1.1.1.100), encoded by HMPREF1445_RS03235 or HMPREF1445_RS08525.
- 10-methyl-3-hydroxy-dodecanoyl-ACP -> 10-methyl-trans-dodec-2-enoyl-ACP + H2O in the cytoplasm. 10-methyl-3-hydroxy-dodecanoyl-ACP hydro-lyase (EC 4.2.1.59), no gene assigned.
- 10-methyl-trans-dodec-2-enoyl-ACP + H+ + NADH -> 10-methyl-dodecanoyl-ACP + NAD+ in the cytoplasm. 10-methyl-trans-dodec-2-enoyl-ACPNAD+ oxidoreductase (A-specific) (EC 1.3.1.9), encoded by HMPREF1445_RS05035.
- 10-methyl-dodecanoyl-ACP + H+ + Malonyl-[acyl-carrier protein] -> 12-methyl-3-oxo-tetra-decanoyl-ACP + acyl carrier protein + CO2 in the cytoplasm. 10-methyl-dodecanoyl-ACPmalonyl-[acyl-carrier-protein] C-acyltransferase (decarboxylating) (EC 2.3.1.41), encoded by HMPREF1445_RS05070 and HMPREF1445_RS08535.
- 12-methyl-3-oxo-tetra-decanoyl-ACP + H+ + NADPH <-> 12-methyl-3-hydroxy-tetra-decanoyl-ACP + NADP+ in the cytoplasm. 12-methyl-3-oxo-tetra-decanoyl-ACPNADP+ oxidoreductase (EC 1.1.1.100), encoded by HMPREF1445_RS08525 or HMPREF1445_RS03235.
- 12-methyl-3-hydroxy-tetra-decanoyl-ACP -> 12-methyl-trans-tetra-dec-2-enoyl-ACP + H2O in the cytoplasm. 12-methyl-3-hydroxy-tetra-decanoyl-ACP hydro-lyase (EC 4.2.1.59), no gene assigned.
- 12-methyl-trans-tetra-dec-2-enoyl-ACP + H+ + NADH -> 12-methyl-tetra-decanoyl-ACP + NAD+ in the cytoplasm. 12-methyl-trans-tetra-dec-2-enoyl-ACPNAD+ oxidoreductase (A-specific) (EC 1.3.1.9), encoded by HMPREF1445_RS05035.
- 12-methyl-tetra-decanoyl-ACP + H+ + Malonyl-[acyl-carrier protein] -> 14-methyl-3-oxo-hexa-decanoyl-ACP + acyl carrier protein + CO2 in the cytoplasm. 12-methyl-tetra-decanoyl-ACPmalonyl-[acyl-carrier-protein] C-acyltransferase (decarboxylating) (EC 2.3.1.41), encoded by HMPREF1445_RS05070 and HMPREF1445_RS08535.
- 14-methyl-3-oxo-hexa-decanoyl-ACP + H+ + NADPH <-> 14-methyl-3-hydroxy-hexa-decanoyl-ACP + NADP+ in the cytoplasm. 14-methyl-3-oxo-hexa-decanoyl-ACPNADP+ oxidoreductase (EC 1.1.1.100), encoded by HMPREF1445_RS08525 or HMPREF1445_RS03235.
- 14-methyl-3-hydroxy-hexa-decanoyl-ACP -> 14-methyl-trans-hexa-dec-2-enoyl-ACP + H2O in the cytoplasm. 14-methyl-3-hydroxy-hexa-decanoyl-ACP hydro-lyase (EC 4.2.1.59), no gene assigned.
- 14-methyl-trans-hexa-dec-2-enoyl-ACP + H+ + NADH -> 14-methyl-hexa-decanoyl-ACP + NAD+ in the cytoplasm. 14-methyl-trans-hexa-dec-2-enoyl-ACPNAD+ oxidoreductase (A-specific) (EC 1.3.1.9), encoded by HMPREF1445_RS05035.
- 10-methyl-trans-undec-2-enoyl-ACP + H+ + NADH -> 10-methyl-undecanoyl-ACP + NAD+ in the cytoplasm. 10-methyl-trans-undec-2-enoyl-ACPNAD+ oxidoreductase (A-specific) (EC 1.3.1.9), encoded by HMPREF1445_RS05035.
- 10-methyl-undecanoyl-ACP + H+ + Malonyl-[acyl-carrier protein] -> 12-methyl-3-oxo-tridecanoyl-ACP + acyl carrier protein + CO2 in the cytoplasm. 10-methyl-undecanoyl-ACPmalonyl-[acyl-carrier-protein] C-acyltransferase (decarboxylating) (EC 2.3.1.41), encoded by HMPREF1445_RS08535 and HMPREF1445_RS05070.
- 12-methyl-3-oxo-tridecanoyl-ACP + H+ + NADPH <-> 12-methyl-3-hydroxy-tridecanoyl-ACP + NADP+ in the cytoplasm. 12-methyl-3-oxo-tridecanoyl-ACPNADP+ oxidoreductase (EC 1.1.1.100), encoded by HMPREF1445_RS08525 or HMPREF1445_RS03235.
- 12-methyl-trans-tridec-2-enoyl-ACP + H+ + NADH -> 12-methyl-tridecanoyl-ACP + NAD+ in the cytoplasm. 12-methyl-trans-tridec-2-enoyl-ACPNAD+ oxidoreductase (A-specific) (EC 1.3.1.9), encoded by HMPREF1445_RS05035.
- 12-methyl-tridecanoyl-ACP + H+ + Malonyl-[acyl-carrier protein] -> 14-methyl-3-oxo-pentadecanoyl-ACP + acyl carrier protein + CO2 in the cytoplasm. 12-methyl-tridecanoyl-ACPmalonyl-[acyl-carrier-protein] C-acyltransferase (decarboxylating) (EC 2.3.1.41), encoded by HMPREF1445_RS08535 and HMPREF1445_RS05070.
- 14-methyl-3-oxo-pentadecanoyl-ACP + H+ + NADPH <-> 14-methyl-3-hydroxy-pentadecanoyl-ACP + NADP+ in the cytoplasm. 14-methyl-3-oxo-pentadecanoyl-ACPNADP+ oxidoreductase (EC 1.1.1.100), encoded by HMPREF1445_RS03235 or HMPREF1445_RS08525.
- 14-methyl-trans-pentadec-2-enoyl-ACP + H+ + NADH -> 14-methyl-pentadecanoyl-ACP + NAD+ in the cytoplasm. 14-methyl-trans-pentadec-2-enoyl-ACPNAD+ oxidoreductase (A-specific) (EC 1.3.1.9), encoded by HMPREF1445_RS05035.
- 4-methyl-trans-pent-2-enoyl-ACP + H+ + NADH -> 4-methyl-pentanoyl-ACP + NAD+ in the cytoplasm. 4-methyl-trans-pent-2-enoyl-ACPNAD+ oxidoreductase (A-specific) (EC 1.3.1.9), encoded by HMPREF1445_RS05035.
- 4-methyl-pentanoyl-ACP + H+ + Malonyl-[acyl-carrier protein] -> 6-methyl-3-oxo-heptanoyl-ACP + acyl carrier protein + CO2 in the cytoplasm. 4-methyl-pentanoyl-ACPmalonyl-[acyl-carrier-protein] C-acyltransferase (decarboxylating) (EC 2.3.1.41), encoded by HMPREF1445_RS05070 and HMPREF1445_RS08535.
- 6-methyl-3-oxo-heptanoyl-ACP + H+ + NADPH <-> 6-methyl-3-hydroxy-heptanoyl-ACP + NADP+ in the cytoplasm. 6-methyl-3-oxo-heptanoyl-ACPNADP+ oxidoreductase (EC 1.1.1.100), encoded by HMPREF1445_RS08525 or HMPREF1445_RS03235.
- 6-methyl-trans-hept-2-enoyl-ACP + H+ + NADH -> 6-methyl-heptanoyl-ACP + NAD+ in the cytoplasm. 6-methyl-trans-hept-2-enoyl-ACPNAD+ oxidoreductase (A-specific) (EC 1.3.1.9), encoded by HMPREF1445_RS05035.
- 6-methyl-heptanoyl-ACP + H+ + Malonyl-[acyl-carrier protein] -> 8-methyl-3-oxo-nonanoyl-ACP + acyl carrier protein + CO2 in the cytoplasm. 6-methyl-heptanoyl-ACPmalonyl-[acyl-carrier-protein] C-acyltransferase (decarboxylating) (EC 2.3.1.41), encoded by HMPREF1445_RS05070 and HMPREF1445_RS08535.
- 8-methyl-3-oxo-nonanoyl-ACP + H+ + NADPH <-> 8-methyl-3-hydroxy-nonanoyl-ACP + NADP+ in the cytoplasm. 8-methyl-3-oxo-nonanoyl-ACPNADP+ oxidoreductase (EC 1.1.1.100), encoded by HMPREF1445_RS08525 or HMPREF1445_RS03235.
- 8-methyl-trans-non-2-enoyl-ACP + H+ + NADH -> 8-methyl-nonanoyl-ACP + NAD+ in the cytoplasm. 8-methyl-trans-non-2-enoyl-ACPNAD+ oxidoreductase (A-specific) (EC 1.3.1.9), encoded by HMPREF1445_RS05035.
- 8-methyl-nonanoyl-ACP + H+ + Malonyl-[acyl-carrier protein] -> 10-methyl-3-oxo-undecanoyl-ACP + acyl carrier protein + CO2 in the cytoplasm. 8-methyl-nonanoyl-ACPmalonyl-[acyl-carrier-protein] C-acyltransferase (decarboxylating) (EC 2.3.1.41), encoded by HMPREF1445_RS05070 and HMPREF1445_RS08535.
- 10-methyl-3-oxo-undecanoyl-ACP + H+ + NADPH <-> 10-methyl-3-hydroxy-undecanoyl-ACP + NADP+ in the cytoplasm. 10-methyl-3-oxo-undecanoyl-ACPNADP+ oxidoreductase (EC 1.1.1.100), encoded by HMPREF1445_RS03235 or HMPREF1445_RS08525.
- Acetyl-ACP + H+ + Malonyl-[acyl-carrier protein] -> acyl carrier protein + Acetoacetyl-ACP + CO2 in the cytoplasm. beta-ketoacyl-ACP synthase (EC 2.3.1.41), encoded by HMPREF1445_RS05070 and HMPREF1445_RS08535.
- Acetoacetyl-ACP + H+ + NADPH <-> (3R)-3-Hydroxyacyl-[acyl-carrier protein] + NADP+ in the cytoplasm. 3-oxoacyl-[acyl-carrier-protein] reductase (n-C4:0) (EC 1.1.1.100), encoded by HMPREF1445_RS03235 or HMPREF1445_RS08525 or WP_001160858.1.
- (3R)-3-Hydroxyacyl-[acyl-carrier protein] -> But-2-enoyl-[acyl-carrier protein] + H2O in the cytoplasm. 3-hydroxyacyl-[acyl-carrier-protein] dehydratase (n-C4:0) (EC 4.2.1.59), no gene assigned.
- But-2-enoyl-[acyl-carrier protein] + H+ + NADH -> Butyryl-ACP (n-C4:0ACP) + NAD+ in the cytoplasm. enoyl-[acyl-carrier-protein] reductase (NADH) (n-C4:0) (EC 1.3.1.9), encoded by HMPREF1445_RS05035.
- Butyryl-ACP (n-C4:0ACP) + H+ + Malonyl-[acyl-carrier protein] -> 3-Oxohexanoyl-[acyl-carrier protein] + acyl carrier protein + CO2 in the cytoplasm. 3-oxoacyl-[acyl-carrier-protein] synthase (n-C6:0) (EC 2.3.1.41), encoded by HMPREF1445_RS08535 and HMPREF1445_RS05070.
- 3-Oxohexanoyl-[acyl-carrier protein] + H+ + NADPH <-> (R)-3-Hydroxyhexanoyl-[acyl-carrier protein] + NADP+ in the cytoplasm. 3-oxoacyl-[acyl-carrier-protein] reductase (n-C6:0) (EC 1.1.1.100), encoded by HMPREF1445_RS08525 or HMPREF1445_RS03235 or WP_001160858.1.
- (R)-3-Hydroxyhexanoyl-[acyl-carrier protein] -> H2O + trans-Hex-2-enoyl-[acyl-carrier protein] in the cytoplasm. 3-hydroxyacyl-[acyl-carrier-protein] dehydratase (n-C6:0) (EC 4.2.1.59), no gene assigned.
- H+ + NADH + trans-Hex-2-enoyl-[acyl-carrier protein] -> Hexanoyl-ACP (n-C6:0ACP) + NAD+ in the cytoplasm. enoyl-[acyl-carrier-protein] reductase (NADH) (n-C6:0) (EC 1.3.1.9), encoded by HMPREF1445_RS05035.
- H+ + Hexanoyl-ACP (n-C6:0ACP) + Malonyl-[acyl-carrier protein] -> 3-Oxooctanoyl-[acyl-carrier protein] + acyl carrier protein + CO2 in the cytoplasm. 3-oxoacyl-[acyl-carrier-protein] synthase (n-C8:0) (EC 2.3.1.41), encoded by HMPREF1445_RS08535 and HMPREF1445_RS05070.
- 3-Oxooctanoyl-[acyl-carrier protein] + H+ + NADPH <-> (R)-3-Hydroxyoctanoyl-[acyl-carrier protein] + NADP+ in the cytoplasm. 3-oxoacyl-[acyl-carrier-protein] reductase (n-C8:0) (EC 1.1.1.100), encoded by HMPREF1445_RS03235 or HMPREF1445_RS08525 or WP_001160858.1.
- (R)-3-Hydroxyoctanoyl-[acyl-carrier protein] -> H2O + trans-Oct-2-enoyl-[acyl-carrier protein] in the cytoplasm. 3-hydroxyacyl-[acyl-carrier-protein] dehydratase (n-C8:0) (EC 4.2.1.59), no gene assigned.
- H+ + NADH + trans-Oct-2-enoyl-[acyl-carrier protein] -> NAD+ + Octanoyl-ACP (n-C8:0ACP) in the cytoplasm. enoyl-[acyl-carrier-protein] reductase (NADH) (n-C8:0) (EC 1.3.1.9), encoded by HMPREF1445_RS05035.
- H+ + Malonyl-[acyl-carrier protein] + Octanoyl-ACP (n-C8:0ACP) -> 3-Oxodecanoyl-[acyl-carrier protein] + acyl carrier protein + CO2 in the cytoplasm. 3-oxoacyl-[acyl-carrier-protein] synthase (n-C10:0) (EC 2.3.1.41), encoded by HMPREF1445_RS05070 and HMPREF1445_RS08535.
- 3-Oxodecanoyl-[acyl-carrier protein] + H+ + NADPH <-> (R)-3-Hydroxydecanoyl-[acyl-carrier protein] + NADP+ in the cytoplasm. 3-oxoacyl-[acyl-carrier-protein] reductase (n-C10:0) (EC 1.1.1.100), encoded by HMPREF1445_RS03235 or HMPREF1445_RS08525 or WP_001160858.1.
- (R)-3-Hydroxydecanoyl-[acyl-carrier protein] -> H2O + trans-Dec-2-enoyl-[acyl-carrier protein] in the cytoplasm. 3-hydroxyacyl-[acyl-carrier-protein] dehydratase (n-C10:0) (EC 4.2.1.59), no gene assigned.
- H+ + NADH + trans-Dec-2-enoyl-[acyl-carrier protein] -> Decanoyl-ACP (n-C10:0ACP) + NAD+ in the cytoplasm. enoyl-[acyl-carrier-protein] reductase (NADH) (n-C10:0) (EC 1.3.1.9), encoded by HMPREF1445_RS05035.
- Decanoyl-ACP (n-C10:0ACP) + H+ + Malonyl-[acyl-carrier protein] -> 3-Oxododecanoyl-[acyl-carrier protein] + acyl carrier protein + CO2 in the cytoplasm. 3-oxoacyl-[acyl-carrier-protein] synthase (n-C12:0) (EC 2.3.1.41), encoded by HMPREF1445_RS08535 and HMPREF1445_RS05070.
- 3-Oxododecanoyl-[acyl-carrier protein] + H+ + NADPH <-> (R)-3-Hydroxydodecanoyl-[acyl-carrier protein] + NADP+ in the cytoplasm. 3-oxoacyl-[acyl-carrier-protein] reductase (n-C12:0) (EC 1.1.1.100), encoded by HMPREF1445_RS08525 or HMPREF1445_RS03235 or WP_001160858.1.
- (R)-3-Hydroxydodecanoyl-[acyl-carrier protein] -> H2O + trans-Dodec-2-enoyl-[acyl-carrier protein] in the cytoplasm. 3-hydroxyacyl-[acyl-carrier-protein] dehydratase (n-C12:0) (EC 4.2.1.59), no gene assigned.
- H+ + NADH + trans-Dodec-2-enoyl-[acyl-carrier protein] -> Dodecanoyl-ACP (n-C12:0ACP) + NAD+ in the cytoplasm. enoyl-[acyl-carrier-protein] reductase (NADH) (n-C12:0) (EC 1.3.1.9), encoded by HMPREF1445_RS05035.
- Dodecanoyl-ACP (n-C12:0ACP) + H+ + Malonyl-[acyl-carrier protein] -> 3-Oxotetradecanoyl-[acyl-carrier protein] + acyl carrier protein + CO2 in the cytoplasm. 3-oxoacyl-[acyl-carrier-protein] synthase (n-C14:0) (EC 2.3.1.41), encoded by HMPREF1445_RS08535 and HMPREF1445_RS05070.
- 3-Oxotetradecanoyl-[acyl-carrier protein] + H+ + NADPH <-> (R)-3-Hydroxytetradecanoyl-[acyl-carrier protein] + NADP+ in the cytoplasm. 3-oxoacyl-[acyl-carrier-protein] reductase (n-C14:0) (EC 1.1.1.100), encoded by HMPREF1445_RS08525 or HMPREF1445_RS03235 or WP_001160858.1.
- (R)-3-Hydroxytetradecanoyl-[acyl-carrier protein] -> H2O + trans-Tetradec-2-enoyl-[acyl-carrier protein] in the cytoplasm. 3-hydroxyacyl-[acyl-carrier-protein] dehydratase (n-C14:0) (EC 4.2.1.59), no gene assigned.
- H+ + NADH + trans-Tetradec-2-enoyl-[acyl-carrier protein] -> Myristoyl-ACP (n-C14:0ACP) + NAD+ in the cytoplasm. enoyl-[acyl-carrier-protein] reductase (NADH) (n-C14:0) (EC 1.3.1.9), encoded by HMPREF1445_RS05035.
- H+ + Malonyl-[acyl-carrier protein] + Myristoyl-ACP (n-C14:0ACP) -> 3-Oxohexadecanoyl-[acyl-carrier protein] + acyl carrier protein + CO2 in the cytoplasm. 3-oxoacyl-[acyl-carrier-protein] synthase (n-C16:0) (EC 2.3.1.41), encoded by HMPREF1445_RS05070 and HMPREF1445_RS08535.
- 3-Oxohexadecanoyl-[acyl-carrier protein] + H+ + NADPH <-> R-3-hydroxypalmitoyl-[acyl-carrier protein] + NADP+ in the cytoplasm. 3-oxoacyl-[acyl-carrier-protein] reductase (n-C16:0) (EC 1.1.1.100), encoded by HMPREF1445_RS03235 or HMPREF1445_RS08525 or WP_001160858.1.
- R-3-hydroxypalmitoyl-[acyl-carrier protein] -> H2O + trans-Hexadec-2-enoyl-[acyl-carrier protein] in the cytoplasm. 3-hydroxyacyl-[acyl-carrier-protein] dehydratase (n-C16:0) (EC 4.2.1.59), no gene assigned.
- H+ + NADH + trans-Hexadec-2-enoyl-[acyl-carrier protein] -> NAD+ + Palmitoyl-ACP (n-C16:0ACP) in the cytoplasm. enoyl-[acyl-carrier-protein] reductase (NADH) (n-C16:0) (EC 1.3.1.9), encoded by HMPREF1445_RS05035.
- H+ + Malonyl-[acyl-carrier protein] + Palmitoyl-ACP (n-C16:0ACP) -> 3-Oxooctadecanoyl-[acyl-carrier protein] + acyl carrier protein + CO2 in the cytoplasm. 3-oxoacyl-[acyl-carrier-protein] synthase (n-C18:0) (EC 2.3.1.41), encoded by HMPREF1445_RS05070 and HMPREF1445_RS08535.
- 3-Oxooctadecanoyl-[acyl-carrier protein] + H+ + NADPH <-> (R)-3-Hydroxyoctadecanoyl-[acyl-carrier protein] + NADP+ in the cytoplasm. 3-oxoacyl-[acyl-carrier-protein] reductase (n-C18:0) (EC 1.1.1.100), encoded by HMPREF1445_RS03235 or HMPREF1445_RS08525.
- (R)-3-Hydroxyoctadecanoyl-[acyl-carrier protein] -> H2O + trans-octadec-2-enoyl-[acyl-carrier protein] in the cytoplasm. 3-hydroxyacyl-[acyl-carrier-protein] dehydratase (n-C18:0) (EC 4.2.1.59), no gene assigned.
- H+ + NADH + trans-octadec-2-enoyl-[acyl-carrier protein] -> NAD+ + Octadecanoyl-ACP (n-C18:0ACP) in the cytoplasm. enoyl-[acyl-carrier-protein] reductase (NADH) (n-C18:0) (EC 1.3.1.9), encoded by HMPREF1445_RS05035.
- 3-Oxostearoyl-ACP + H+ + NADPH -> 3-Hydroxystearoyl-ACP + NADP+ in the cytoplasm. Fatty Acid Synthase Polyunsaturated Fatty Acid Biosynthesis (EC 2.3.1.85), encoded by WP_001160858.1.